Gut microbiome atlas model msp_1217: alpha-Linolenic acid metabolism
Organism: Eggerthella sp. CAG:1427 (metagenomic species pangenome msp_1217)
6 reactions.
The model file names no subsystems; reactions are grouped by the subsystem or pathway that their identifiers have in BiGG, VMH, KEGG or MetaCyc, so a group may be only a fragment of its pathway.

reaction | equation | compartment | EC | gene rule | PMID
rxn07679 | H2O + trans-2-Enoyl-OPC8-CoA → 3-Hydroxy-OPC8-CoA | cytosol | 4.2.1.17, 4.2.1.74 | - | -
rxn07680 | NADH + H+ + 3-Oxo-OPC8-CoA → NAD + 3-Hydroxy-OPC8-CoA | cytosol | 1.1.1.35, 1.1.1.211 | - | -
rxn07683 | H2O + trans-2-Enoyl-OPC6-CoA → 3-Hydroxy-OPC6-CoA | cytosol | 4.2.1.17, 4.2.1.74 | - | -
rxn07684 | NADH + H+ + 3-Oxo-OPC6-CoA → NAD + 3-Hydroxy-OPC6-CoA | cytosol | 1.1.1.35, 1.1.1.211 | - | -
rxn07687 | H2O + trans-2-Enoyl-OPC4-CoA → 3-Hydroxy-OPC4-CoA | cytosol | 4.2.1.17, 4.2.1.74 | - | -
rxn07688 | NADH + H+ + 3-Oxo-OPC4-CoA → NAD + 3-Hydroxy-OPC4-CoA | cytosol | 1.1.1.35, 1.1.1.211 | - | -